One subsystem of SRR9220376.asm1 (Gibbons-Lab/2021_microbiome_course_data), a genome-scale metabolic model of an organism or community that the file does not name: 3 reactions and 3 genes.
The model file names no subsystems; reactions are grouped by the subsystem or pathway that their identifiers have in BiGG, VMH, KEGG or MetaCyc, so a group may be only a fragment of its pathway.

1. Acetolactate synthase (step 2)
   2-(alpha-Hydroxyethyl)thiamine diphosphate + Pyruvate -> (S)-2-Acetolactate + Thiamine diphosphate  (cytosol)
   Genes: k141_19_55 or k141_19_56

2. Ketol-acid reductoisomerase
   (S)-2-Aceto-2-hydroxybutanoate -> (R)-3-Hydroxy-3-methyl-2-oxopentanoate  (cytosol)
   Genes: k141_22_105

3. Ketol-acid reductoisomerase, (R)-2,3-Dihydroxy-3-methylpentanoate forming
   (R)-3-Hydroxy-3-methyl-2-oxopentanoate + H+ + NADPH -> (R)-2,3-Dihydroxy-3-methylpentanoate + NADP+  (cytosol)
   Genes: k141_22_105

Subsystem: Amino acid metabolism: Valine, Leucine and Isoleucine biosynthesis